One subsystem of blankName (saracardoso/Metabolic_Models), a genome-scale metabolic model of Homo sapiens: 572 reactions and 55 genes (part 1 of 4).

- 1'-OH-midazolam-glucuronide [extracellular] -> 1'-OH-midazolam-glucuronide [cytosol]. uptake of 1-OH-midazolam-glucuronide into hepatocytes, no gene assigned. PMID 17498391. Closed in the default model.
- 2 CoA + 2 FAD + 2 H2O + 2 NAD+ + 3'-S-hydroxy-pravastatin-CoA -> 2 acetyl-CoA + 2 FADH2 + 2 H+ + 2 NADH + O2 + 3'-S-hydroxy-pravastatin-tetranor-CoA in the mitochondria. beta oxidation of 3-S-hydroxy-pravastatin-CoA to tatranor-CoA derivative in hepatocytes, mitochondria (EC 1.3.99.-, 4.2.1.17, 1.1.1.211, 2.3.1.16), encoded by ACADVL or HADHA or HADHB. PMID 1680649.
- 3'-S-hydroxy-pravastatin-tetranor-CoA [mitochondria] <-> 3'-S-hydroxy-pravastatin-tetranor-CoA [cytosol]. 3HPVSTETCOAitm, no gene assigned.
- H2O + 3'-S-hydroxy-pravastatin-tetranor-CoA -> CoA + H+ + 3'-S-hydroxy-pravastatin-tetranor in the cytosol. 3HPVSTEThc, no gene assigned.
- ATP [cytosol] + H2O [cytosol] + 3'-S-hydroxy-pravastatin-tetranor [cytosol] -> ADP [cytosol] + H+ [cytosol] + Pi [cytosol] + 3'-S-hydroxy-pravastatin-tetranor [extracellular]. efflux of 3-S-hydroxy-pravastatin-tetranor into bile, encoded by ABCC2 or ABCB11 or ABCG2. PMID 16714062, 17177112. Closed in the default model.
- 3'-S-hydroxy-pravastatin-tetranor [cytosol] <-> 3'-S-hydroxy-pravastatin-tetranor [extracellular]. exit of 3-S-hydroxy-pravastatin-tetranor into hepatic vein, no gene assigned. PMID 1680649, 11192473, 9804052, 16714062, 18563955.
- SAM + 3-hydroxy-acetaminophen -> H+ + SAH + 3-methoxy-acetaminophen in the cytosol. formation of 3-methoxy-acetaminophen in hepatocytes, no gene assigned. PMID 6705983, 3936286, 12418493. Closed in the default model.
- PAPS + SAH + 3-methoxy-acetaminophen -> PAP + SAM + sulphate-conjugate-3-methoxy-acetaminophen in the cytosol. sulphation of 3-methoxy-acetaminophen in hepatocytes, no gene assigned. PMID 1026559, 11215692. Closed in the default model.
- ATP [cytosol] + H2O [cytosol] + sulphate-conjugate-3-methoxy-acetaminophen [cytosol] -> ADP [cytosol] + H+ [cytosol] + Pi [cytosol] + sulphate-conjugate-3-methoxy-acetaminophen [extracellular]. efflux of sulphate-conjugate-3-methoxy-acetaminophen into hepatic vein, no gene assigned. PMID 1026559, 11215692. Closed in the default model.
- 3-methoxy-acetaminophen [cytosol] -> 3-methoxy-acetaminophen [endoplasmic reticulum]. 3MEACMPitr, no gene assigned. Closed in the default model.
- SAH + UDP-glucuronate + 3-methoxy-acetaminophen -> SAM + UDP + glucuronide-conjugate of 3-methoxy-acetaminophen in the endoplasmic reticulum. glucuronidation of 3-methoxy-acetaminophen in hepatocytes (EC 2.4.1.17), encoded by UGT1A6 or UGT1A9 or UGT1A1. PMID 1026559, 11215692. Closed in the default model.
- ATP [cytosol] + H2O [cytosol] + 3-hydroxy-acetaminophen [cytosol] -> ADP [cytosol] + H+ [cytosol] + Pi [cytosol] + 3-hydroxy-acetaminophen [extracellular]. efflux of 3-OH-acetaminophen into hepatic vein, no gene assigned. PMID 1026559, 11215692. Closed in the default model.
- H+ + NADPH + O2 + 3-alpha-iso-pravastatin -> H2O + NADP+ + 5,6-epoxy-3-alpha-iso-pravastatin in the endoplasmic reticulum. oxidation of 3-alpha-iso-pravastatin to 5,6-epoxy-3-alpha-iso-pravastatin in hepatocytes (EC 1.14.13.-), encoded by CYP3A4. PMID 9929499, 1680649, 9804052, 11192474. Closed in the default model.
- 5,6-epoxy-3-alpha-iso-pravastatin [endoplasmic reticulum] -> 5,6-epoxy-3-alpha-iso-pravastatin [cytosol]. 56EPPVSitr, no gene assigned. Closed in the default model.
- ATP [cytosol] + H2O [cytosol] + 5,6-epoxy-3-alpha-iso-pravastatin [cytosol] -> ADP [cytosol] + H+ [cytosol] + Pi [cytosol] + 5,6-epoxy-3-alpha-iso-pravastatin [extracellular]. efflux of 5,6-epoxy-3-alpha-iso-pravastatin into bile, encoded by ABCC2 or ABCB11 or ABCG2. PMID 16714062, 17177112. Closed in the default model.
- 5,6-epoxy-3-alpha-iso-pravastatin [cytosol] -> 5,6-epoxy-3-alpha-iso-pravastatin [extracellular]. exit of 5,6-epoxy-3-alpha-iso-pravastatin into hepatic vein, no gene assigned. PMID 1680649, 11192473, 9804052, 16714062, 18563955. Closed in the default model.
- 5-hydroxy-fluvastatin-glucuronide [cytosol] -> 5-hydroxy-fluvastatin-glucuronide [extracellular]. exit of 5-hydroxy-fluvastatin-glucuronide into hepatic vein for excretion in urine, no gene assigned. PMID 8104114, 11368292. Closed in the default model.
- H2O + 6'-beta-carboxy-simvastatin-lactone form -> H+ + 6'-beta-carboxy-simvastatin-acid form in the cytosol. conversion of 6-beta-carboxy simvastatin lactone to acid form (EC 3.1.1.2), encoded by PON3. PMID 1976071, 9321523. Closed in the default model.
- ATP [cytosol] + H2O [cytosol] + 6'-beta-carboxy-simvastatin-acid form [cytosol] -> ADP [cytosol] + H+ [cytosol] + Pi [cytosol] + 6'-beta-carboxy-simvastatin-acid form [extracellular]. efflux of 6-beta-carboxy-simvastatin-acid form into bile, no gene assigned. Closed in the default model.
- 6'-beta-hydroxy-lovastatin lactone form [extracellular] <-> 6'-beta-hydroxy-lovastatin lactone form [cytosol]. uptake of 6-beta-hydroxy-lovastatin by hepatocytes, no gene assigned. PMID 16714062, 19785645.
- H2O + 6'-beta-hydroxy-lovastatin lactone form -> H+ + 6'-beta-hydroxy-lovastatin-acid form in the cytosol. conversion of lactone form of 6-beta-hydroxy-lovastatin to acid form (EC 3.1.1.2), encoded by PON3. PMID 7905377. Closed in the default model.
- 6'-beta-hydroxy-lovastatin-acid form -> 3'-hydroxy-iso-delta-4',5'-hydroxy acid form of lovastatin in the cytosol. acid catalyzed rearrangement of 6-beta-hydroxy-lovastatin-acid form, no gene assigned. PMID 7905377.
- ATP [cytosol] + H2O [cytosol] + 3'-hydroxy-iso-delta-4',5'-hydroxy acid form of lovastatin [cytosol] -> ADP [cytosol] + H+ [cytosol] + Pi [cytosol] + 3'-hydroxy-iso-delta-4',5'-hydroxy acid form of lovastatin [extracellular]. release of 3-hydroxy-iso-delta-4,5-hydroxy acid form of lovastatin into bile, encoded by ABCB1.
- 6'-beta-hydroxy-lovastatin-acid form [endoplasmic reticulum] <-> 6'-beta-hydroxy-lovastatin-acid form [cytosol]. 6HLVSTACIDitr, no gene assigned.
- 6'-beta-hydroxy-lovastatin lactone form [endoplasmic reticulum] <-> 6'-beta-hydroxy-lovastatin lactone form [cytosol]. 6HLVSTitr, no gene assigned.
- H2O + 6'-beta-hydroxy-methyl-simvastatin-lactone form -> H+ + 6'-beta-hydroxy-methyl-simvastatin-acid form in the cytosol. conversion of 6-beta-hydroxy-methyl simvastatin lactone to acid form (EC 3.1.1.2), encoded by PON3. PMID 1976071, 9321523. Closed in the default model.
- ATP [cytosol] + H2O [cytosol] + 6'-beta-hydroxy-methyl-simvastatin-acid form [cytosol] -> ADP [cytosol] + H+ [cytosol] + Pi [cytosol] + 6'-beta-hydroxy-methyl-simvastatin-acid form [extracellular]. efflux of 6-beta-hydroxy-methyl-simvastatin-acid into bile, no gene assigned. Closed in the default model.
- 6'-exomethylene-lovastatin lactone form [extracellular] <-> 6'-exomethylene-lovastatin lactone form [cytosol]. uptake of 6-exomethylene-lovastatin by hepatocytes, no gene assigned. PMID 16714062, 19785645.
- H2O + 6'-exomethylene-lovastatin lactone form -> H+ + 6'-exomethylene-lovastatin-acid form in the cytosol. conversion of lactone form of 6-exomethylene-lovastatin to acid form (EC 3.1.1.2), encoded by PON3. PMID 9929499, 15772423, 1929403. Closed in the default model.
- ATP [cytosol] + H2O [cytosol] + 6'-exomethylene-lovastatin-acid form [cytosol] -> ADP [cytosol] + H+ [cytosol] + Pi [cytosol] + 6'-exomethylene-lovastatin-acid form [extracellular]. release of 6-exomethylene-lovastatin-acid form into bile, encoded by ABCB1.
- 6'-exomethylene-lovastatin-acid form [endoplasmic reticulum] <-> 6'-exomethylene-lovastatin-acid form [cytosol]. 6MELVACIDitr, no gene assigned.
- 6'-exomethylene-lovastatin lactone form [endoplasmic reticulum] <-> 6'-exomethylene-lovastatin lactone form [cytosol]. 6MELVSTitr, no gene assigned.
- 6-hydroxy-fluvastatin-glucuronide [cytosol] -> 6-hydroxy-fluvastatin-glucuronide [extracellular]. exit of 6-hydroxy-fluvastatin-glucuronide into hepatic vein for excretion in urine, no gene assigned. PMID 8104114, 11368292. Closed in the default model.
- ATP [cytosol] + H2O [cytosol] + 6-hydroxy-fluvastatin [cytosol] -> ADP [cytosol] + H+ [cytosol] + Pi [cytosol] + 6-hydroxy-fluvastatin [extracellular]. efflux of 6-hydroxy-fluvastatin into bile for excretion into faeces, no gene assigned. Closed in the default model.
- H+ + NADPH + O2 + 3-alpha-iso-pravastatin -> H2O + NADP+ + 7-hydroxy-3-alpha-iso-pravastatin in the endoplasmic reticulum. oxidation of 3-alpha-iso-pravastatin to 7-hydroxy-3-alpha-iso-pravastatin in hepatocytes (EC 1.14.13.-), encoded by CYP3A4. PMID 9929499, 1680649, 9804052, 11192474. Closed in the default model.
- 7-hydroxy-3-alpha-iso-pravastatin [endoplasmic reticulum] -> 7-hydroxy-3-alpha-iso-pravastatin [cytosol]. 7HPVSitr, no gene assigned. Closed in the default model.
- ATP [cytosol] + H2O [cytosol] + 7-hydroxy-3-alpha-iso-pravastatin [cytosol] -> ADP [cytosol] + H+ [cytosol] + Pi [cytosol] + 7-hydroxy-3-alpha-iso-pravastatin [extracellular]. efflux of 7-hydroxy-3-alpha-iso-pravastatin into bile, encoded by ABCC2 or ABCB11 or ABCG2. PMID 16714062, 17177112. Closed in the default model.
- 7-hydroxy-3-alpha-iso-pravastatin [cytosol] -> 7-hydroxy-3-alpha-iso-pravastatin [extracellular]. exit of 7-hydroxy-3-alpha-iso-pravastatin into hepatic vein, no gene assigned. PMID 1680649, 11192473, 9804052, 16714062, 18563955. Closed in the default model.
- H+ [extracellular] + allopurinol [extracellular] -> H+ [cytosol] + allopurinol [cytosol]. uptake of allopurinol by the enterocytes, encoded by SLC28A3. PMID 17655371. Closed in the default model.
- H2O + O2 + allopurinol -> H2O2 + oxypurinol in the cytosol. oxidation of allopurinol to oxypurinol in hepatocytes (EC 1.17.3.2, 1.2.3.1), encoded by AOX1 or XDH. PMID 17655371.
- oxypurinol + udp-ribose -> H+ + UDP + oxypurinol-1-riboside in the cytosol. conjugation of oxypurinol to oxypurinol-1-riboside, no gene assigned. PMID 17655371. Closed in the default model.
- oxypurinol-1-riboside [cytosol] -> oxypurinol-1-riboside [extracellular]. release of oxypurinol-1-riboside into hepatic vein, no gene assigned. PMID 17655371. Closed in the default model.
- oxypurinol + udp-ribose -> H+ + UDP + oxypurinol-7-riboside in the cytosol. conjugation of oxypurinol to oxypurinol-7-riboside, no gene assigned. PMID 17655371. Closed in the default model.
- oxypurinol-7-riboside [cytosol] -> oxypurinol-7-riboside [extracellular]. release of oxypurinol-7-riboside into hepatic vein, no gene assigned. PMID 17655371. Closed in the default model.
- oxypurinol [extracellular] <-> oxypurinol [cytosol]. uptake of oxypurinol by hepatocytes, encoded by SLC22A7. PMID 17655371.
- H+ [cytosol] + oxypurinol [cytosol] -> H+ [extracellular] + oxypurinol [extracellular]. release of oxypurinol into portal blood, no gene assigned. PMID 17655371. Closed in the default model.
- allopurinol [extracellular] <-> allopurinol [cytosol]. uptake of allopurinol by the hepatocytes, encoded by SLC22A7. PMID 17655371.
- Na+ [extracellular] + allopurinol [extracellular] -> Na+ [cytosol] + allopurinol [cytosol]. uptake of allopurinol by the enterocytes, encoded by SLC28A2 or SLC28A1 or SLC28A3. PMID 14625347, 17722647. Closed in the default model.
- AM1Ac (cyclosporine) [cytosol] -> AM1Ac (cyclosporine) [extracellular]. efflux of AM1Ac-cyclosporine into hepatic vein, no gene assigned. PMID 1788988, 8361996, 8595701, 3276417. Closed in the default model.
- ATP [cytosol] + H2O [cytosol] + AM1c-glucuronide (cyclosporine) [cytosol] -> ADP [cytosol] + H+ [cytosol] + Pi [cytosol] + AM1c-glucuronide (cyclosporine) [extracellular]. efflux of AM1c-glucuronide into bile, no gene assigned. PMID 8361996, 8595701, 3276417, 1788988. Closed in the default model.
- S-carboxy ibuprofen glucuronide [cytosol] -> S-carboxy ibuprofen glucuronide [extracellular]. release of S-carboxy ibuprofen glucuronide into hepatic vein, no gene assigned. PMID 9515184. Closed in the default model.
- H+ + H2O + SAH + cerivastatin-M31 -> SAM + cerivastatin-M23 in the cytosol. de-lactonization of cerivastatin-M31 to cerivastatin-M23 in hepatocytes, no gene assigned. PMID 9172950, 11950779, 15801541. Closed in the default model.
- ATP [cytosol] + H2O [cytosol] + cerivastatin-M23 [cytosol] -> ADP [cytosol] + H+ [cytosol] + Pi [cytosol] + cerivastatin-M23 [extracellular]. efflux of cerivastatin-M23 into bile, encoded by ABCG2.
- cerivastatin-M23 [cytosol] <-> cerivastatin-M23 [extracellular]. exit of cerivastatin-M23 into hepatic vein, no gene assigned. PMID 10976657.
- deoxy-fluvastatin-dinor [cytosol] -> deoxy-fluvastatin-dinor [extracellular]. exit of deoxy-fluvastatin-dinor into hepatic vein for excretion in urine, no gene assigned. PMID 8104114, 11368292. Closed in the default model.
- ATP [cytosol] + H2O [cytosol] + N-desisopropyl-fluvastatin [cytosol] -> ADP [cytosol] + H+ [cytosol] + Pi [cytosol] + N-desisopropyl-fluvastatin [extracellular]. efflux of N-desisopropyl-fluvastatin into bile for excretion into faeces, no gene assigned. Closed in the default model.
- ATP [cytosol] + H2O [cytosol] + 31-O-Desmethyl,19-Hydroxy,37, 39-Epoxy-tacrolimus [cytosol] -> ADP [cytosol] + H+ [cytosol] + Pi [cytosol] + 31-O-Desmethyl,19-Hydroxy,37, 39-Epoxy-tacrolimus [extracellular]. efflux of 31-O-Desmethyl,19-Hydroxy,37, 39-Epoxy-tacrolimus into bile, no gene assigned. PMID 10348790, 17965516, 12190331, 7534100. Closed in the default model.
- 31-O-Desmethyl,19-Hydroxy,37, 39-Epoxy-tacrolimus [cytosol] -> 31-O-Desmethyl,19-Hydroxy,37, 39-Epoxy-tacrolimus [extracellular]. exit of 31-O-Desmethyl,19-Hydroxy,37, 39-Epoxy-tacrolimus into hepatic vein, no gene assigned. PMID 10348790, 17965516, 12190331, 7534100. Closed in the default model.
- des-isopropyl-dihydro-fluvastatin-tetranor-glucuronide [cytosol] -> des-isopropyl-dihydro-fluvastatin-tetranor-glucuronide [extracellular]. exit of des-isopropyl-dihydro-fluvastatin-tetranor-glucuronide into hepatic vein for excretion in urine, no gene assigned. PMID 8104114, 11368292. Closed in the default model.
- des-isopropyl-dihydro-fluvastatin-tetranor [cytosol] -> des-isopropyl-dihydro-fluvastatin-tetranor [extracellular]. exit of des-isopropyl-dihydro-fluvastatin-tetranor into hepatic vein for excretion in urine, no gene assigned. PMID 8104114, 11368292. Closed in the default model.
- ATP [cytosol] + H2O [cytosol] + glucuronide-conjugate of 3-methoxy-acetaminophen [cytosol] -> ADP [cytosol] + H+ [cytosol] + Pi [cytosol] + glucuronide-conjugate of 3-methoxy-acetaminophen [extracellular]. efflux of glucuronide-conjugate of 3-methoxy-acetaminophen into hepatic vein, no gene assigned. PMID 1026559, 11215692. Closed in the default model.
- ATP [cytosol] + H2O [cytosol] + glucuronide-thiomethyl-acetaminophen conjugate [cytosol] -> ADP [cytosol] + H+ [cytosol] + Pi [cytosol] + glucuronide-thiomethyl-acetaminophen conjugate [extracellular]. efflux of glucuronide-thiomethyl-acetaminophen conjugate into hepatic vein, no gene assigned. PMID 1026559, 11215692. Closed in the default model.
- urate [cytosol] + ibuprofen-R [extracellular] -> urate [extracellular] + ibuprofen-R [cytosol]. uptake of ibuprofen-R into hepatocytes, no gene assigned. PMID 9918568, 21389119, 10462545, 18309312, 12883891. Closed in the default model.
- urate [cytosol] + ibuprofen-S [extracellular] <-> urate [extracellular] + ibuprofen-S [cytosol]. uptake of ibuprofen-S into hepatocytes, no gene assigned. PMID 9918568, 21389119, 10462545, 18309312, 12883891.
- ATP [cytosol] + H2O [cytosol] + ibuprofen-S [cytosol] -> ADP [cytosol] + H+ [cytosol] + Pi [cytosol] + ibuprofen-S [extracellular]. biliary excretion of ibuprofen from hepatocytes, no gene assigned. PMID 20032540. Closed in the default model.
- ibuprofen-S [extracellular] -> ibuprofen-S [cytosol]. passive diffusion of ibuprofen_S, no gene assigned. PMID 20726987. Closed in the default model.
- ibuprofen-S [cytosol] -> ibuprofen-S [endoplasmic reticulum]. IBUP_Sitr, no gene assigned. Closed in the default model.
- UDP-glucuronate + ibuprofen-S -> UDP + ibuprofen acyl glucuronide in the endoplasmic reticulum. glucuronidation of ibuprofen in hepatocytes (EC 2.4.1.17), encoded by UGT2B7 or UGT1A9 or UGT1A3. PMID 21862693, 11154740, 10836148, 20926620. Closed in the default model.
- ibuprofen acyl glucuronide [endoplasmic reticulum] -> ibuprofen acyl glucuronide [cytosol]. IBUPGLUCitr, no gene assigned. Closed in the default model.
- ATP [cytosol] + H2O [cytosol] + ibuprofen acyl glucuronide [cytosol] -> ADP [cytosol] + H+ [cytosol] + Pi [cytosol] + ibuprofen acyl glucuronide [extracellular]. release of iboprofen acyl glucuronides into the portal blood, no gene assigned. PMID 19889793. Closed in the default model.
- ibuprofen acyl glucuronide [extracellular] -> ibuprofen acyl glucuronide [cytosol]. uptake of ibuprofen acyl glucuronide into hepatocytes, no gene assigned. Closed in the default model.
- H+ + NADPH + O2 + ibuprofen-S -> H2O + NADP+ + 1-hydroxy S-ibuprofen in the endoplasmic reticulum. oxidation of S-ibuprofen to 1-hydroxy ibuprofen (EC 1.14.13.-), encoded by CYP2C9. PMID 12296989. Closed in the default model.
- UDP-glucuronate + 1-hydroxy S-ibuprofen -> UDP + 1-hydroxy S-ibuprofen-glucuronide in the endoplasmic reticulum. glucuronidation of 1-hydroxy ibuprofen (EC 2.4.1.17), encoded by UGT2B7 or UGT1A9 or UGT1A3. PMID 9515184. Closed in the default model.
- 1-hydroxy S-ibuprofen-glucuronide [endoplasmic reticulum] -> 1-hydroxy S-ibuprofen-glucuronide [cytosol]. 1HIBUPGLUitr, no gene assigned. Closed in the default model.
- 1-hydroxy S-ibuprofen-glucuronide [cytosol] -> 1-hydroxy S-ibuprofen-glucuronide [extracellular]. release of 1-hydroxy S-ibuprofen-glucuronide into hepatic vein, no gene assigned. PMID 9515184. Closed in the default model.
- 1-hydroxy S-ibuprofen [endoplasmic reticulum] -> 1-hydroxy S-ibuprofen [cytosol]. 1HIBUP_Sitr, no gene assigned. Closed in the default model.
- 1-hydroxy S-ibuprofen [cytosol] -> 1-hydroxy S-ibuprofen [extracellular]. release of 1-hydroxy-ibuprofen into hepatic vein, no gene assigned. PMID 9515184. Closed in the default model.
- H+ + NADPH + O2 + ibuprofen-S -> H2O + NADP+ + 2-hydroxy-S-ibuprofen in the endoplasmic reticulum. oxidation of S-ibuprofen to 2-hydroxy-ibuprofen in heaptocytes (EC 1.14.13.-, 1.14.14.1), encoded by CYP2C9 or CYP2C8 or CYP3A4 or CYP2C19. PMID 9296349, 12296989, 18787056. Closed in the default model.
- UDP-glucuronate + 2-hydroxy-S-ibuprofen -> UDP + 2-hydroxy S-ibuprofen-glucuronide in the endoplasmic reticulum. glucuronidation of S-2-hydroxy ibuprofen (EC 2.4.1.17), encoded by UGT2B7 or UGT1A9 or UGT1A3. PMID 9515184. Closed in the default model.
- 2-hydroxy S-ibuprofen-glucuronide [endoplasmic reticulum] -> 2-hydroxy S-ibuprofen-glucuronide [cytosol]. 2HIBUPGLUC_Sitr, no gene assigned. Closed in the default model.
- 2-hydroxy S-ibuprofen-glucuronide [cytosol] -> 2-hydroxy S-ibuprofen-glucuronide [extracellular]. release of 2-hydroxy S-ibuprofen-glucuronide into hepatic vein, no gene assigned. PMID 9515184. Closed in the default model.
- 2-hydroxy-S-ibuprofen [endoplasmic reticulum] -> 2-hydroxy-S-ibuprofen [cytosol]. 2HIBUP_Sitr, no gene assigned. Closed in the default model.
- 2-hydroxy-S-ibuprofen [cytosol] -> 2-hydroxy-S-ibuprofen [extracellular]. release of S-2-hydroxy-ibuprofen into hepatic vein, no gene assigned. PMID 9515184. Closed in the default model.
- H+ + NADPH + O2 + ibuprofen-S -> H2O + NADP+ + 3-hydroxy S-ibuprofen in the endoplasmic reticulum. oxidation of S-ibuprofen to 3-hydroxy-ibuprofen in heaptocytes (EC 1.14.13.-, 1.14.14.1), encoded by CYP2C9 or CYP2C8 or CYP3A4 or CYP2C19. PMID 9296349, 18787056. Closed in the default model.
- UDP-glucuronate + 3-hydroxy S-ibuprofen -> UDP + 3-hydroxy S-ibuprofen-glucuronide in the endoplasmic reticulum. glucuronidation of S-3-hydroxy ibuprofen (EC 2.4.1.17), encoded by UGT2B7 or UGT1A9 or UGT1A3. PMID 9515184. Closed in the default model.
- 3-hydroxy S-ibuprofen-glucuronide [endoplasmic reticulum] -> 3-hydroxy S-ibuprofen-glucuronide [cytosol]. 3HIBUPGLUC_Sitr, no gene assigned. Closed in the default model.
- 3-hydroxy S-ibuprofen-glucuronide [cytosol] -> 3-hydroxy S-ibuprofen-glucuronide [extracellular]. release of 3-hydroxy S-ibuprofen-glucuronide into hepatic vein, no gene assigned. PMID 9515184. Closed in the default model.
- 3-hydroxy S-ibuprofen [endoplasmic reticulum] -> 3-hydroxy S-ibuprofen [cytosol]. 3HIBUP_Sitr, no gene assigned. Closed in the default model.
- 3-hydroxy S-ibuprofen [cytosol] -> 3-hydroxy S-ibuprofen [extracellular]. release of S-3-hydroxy-ibuprofen into hepatic vein, no gene assigned. PMID 9515184. Closed in the default model.
- O2 + 3-hydroxy S-ibuprofen -> H+ + H2O + S-carboxy ibuprofen in the cytosol. oxidation of S-3-hydroxy ibuprofen to S-carboxy ibuprofen (EC 1.14.13.-), encoded by CYP2C9. PMID 9515184, 12296989, 9296349. Closed in the default model.
- S-carboxy ibuprofen [cytosol] -> S-carboxy ibuprofen [extracellular]. release of S-carboxy ibuprofen into hepatic vein, no gene assigned. PMID 9515184. Closed in the default model.
- S-carboxy ibuprofen [cytosol] -> S-carboxy ibuprofen [endoplasmic reticulum]. CARIBUP_Sitr, no gene assigned. Closed in the default model.
- UDP-glucuronate + S-carboxy ibuprofen -> UDP + S-carboxy ibuprofen glucuronide in the endoplasmic reticulum. glucuronidation of S-carboxy ibuprofen (EC 2.4.1.17), encoded by UGT2B7 or UGT1A9 or UGT1A3. PMID 9515184. Closed in the default model.
- ATP + CoA + ibuprofen-R -> AMP + PPi + ibuprofen-CoA-R form in the cytosol. thioesterification of ibuprofen_R in hepatocytes (EC 6.2.1.3), encoded by ACSL1. PMID 10725307, 1859831, 8381432, 18988084.
- ibuprofen-CoA-R form <-> ibuprofen-CoA-S form in the cytosol. chiral conversion of R to S form of iburpofen in hepatocytes (EC 5.1.99.4), encoded by AMACR. PMID 8381432, 19949916.
- H2O + ibuprofen-CoA-S form -> CoA + H+ + ibuprofen-S in the cytosol. hydrolysis of ibuprofen-CoA in hepatocytes (EC 3.1.2.2, 3.1.2.27, 3.1.2.-), encoded by ACOT8 or ACOT2 or ACOT11 or ACOT4. PMID 9299485.
- taurine + ibuprofen-CoA-S form -> CoA + H+ + taurine conjugate of S-ibuprofen in the cytosol. taurine conjugation of S-ibuprofen, no gene assigned. Closed in the default model.
- taurine conjugate of S-ibuprofen [cytosol] -> taurine conjugate of S-ibuprofen [extracellular]. release of taurine conjugate of S-ibuprofen into hepatic vein, no gene assigned. PMID 9515184. Closed in the default model.
- ibuprofen-R [extracellular] <-> ibuprofen-R [cytosol]. passive diffusion of ibuprofen_R, no gene assigned. PMID 20726987.
- ibuprofen-R [cytosol] -> ibuprofen-R [endoplasmic reticulum]. IBUP_Ritr, no gene assigned. Closed in the default model.
- H+ + NADPH + O2 + ibuprofen-R -> H2O + NADP+ + 2-hydroxy-R-ibuprofen in the endoplasmic reticulum. oxidation of R-ibuprofen to 2-hydroxy-ibuprofen in heaptocytes (EC 1.14.13.-, 1.14.14.1), encoded by CYP2C9 or CYP2C8 or CYP3A4 or CYP2C19. PMID 9296349, 18787056. Closed in the default model.
- 2-hydroxy-R-ibuprofen [endoplasmic reticulum] -> 2-hydroxy-R-ibuprofen [cytosol]. 2HIBUP_Ritr, no gene assigned. Closed in the default model.
- 2-hydroxy-R-ibuprofen [cytosol] -> 2-hydroxy-R-ibuprofen [extracellular]. release of R-2-hydroxy-ibuprofen into hepatic vein, no gene assigned. PMID 9515184. Closed in the default model.
- H+ + NADPH + O2 + ibuprofen-R -> H2O + NADP+ + 3-hydroxy R-ibuprofen in the endoplasmic reticulum. oxidation of R-ibuprofen to 3-hydroxy-ibuprofen in heaptocytes (EC 1.14.13.-, 1.14.14.1), encoded by CYP2C9 or CYP2C8 or CYP3A4 or CYP2C19. PMID 9296349, 18787056. Closed in the default model.
- 3-hydroxy R-ibuprofen [endoplasmic reticulum] -> 3-hydroxy R-ibuprofen [cytosol]. 3HIBUP_Ritr, no gene assigned. Closed in the default model.
- 3-hydroxy R-ibuprofen [cytosol] -> 3-hydroxy R-ibuprofen [extracellular]. release of R-3-hydroxy-ibuprofen into hepatic vein, no gene assigned. PMID 9515184. Closed in the default model.
- O2 + 3-hydroxy R-ibuprofen -> H+ + H2O + R-carboxy ibuprofen in the cytosol. oxidation of R-3-hydroxy ibuprofen to R-carboxy ibuprofen (EC 1.14.13.-), encoded by CYP2C9. PMID 9515184, 12296989, 9296349. Closed in the default model.
- R-carboxy ibuprofen [cytosol] -> R-carboxy ibuprofen [extracellular]. release of R-carboxy ibuprofen into hepatic vein, no gene assigned. PMID 9515184. Closed in the default model.
- Losartan-E3174/ losartan-M6 [extracellular] -> Losartan-E3174/ losartan-M6 [cytosol]. uptake of Losartan-E3174 into hepatocytes via diffusion, no gene assigned. PMID 16029066. Closed in the default model.
- Losartan-N1-glucuronide [cytosol] -> Losartan-N1-glucuronide [extracellular]. efflux of Losartan-N1-glucuronide into hepatic vein, no gene assigned. PMID 9918907, 16029066, 9518174, 1352222. Closed in the default model.
- Losartan-M1 [cytosol] -> Losartan-M1 [extracellular]. efflux of Losartan-M1 into hepatic vein, no gene assigned. PMID 9918907, 16029066, 9518174, 1352222. Closed in the default model.
- Losartan-M2 [cytosol] -> Losartan-M2 [extracellular]. efflux of Losartan-M2 into hepatic vein, no gene assigned. PMID 9918907, 16029066, 9518174, 1352222. Closed in the default model.
- Losartan-M4 (glucuronide derivative) [cytosol] -> Losartan-M4 (glucuronide derivative) [extracellular]. efflux of Losartan-M4 (glucuronide derivative) into hepatic vein, no gene assigned. PMID 9918907, 16029066, 9518174, 1352222. Closed in the default model.
- Losartan-M5 [cytosol] -> Losartan-M5 [extracellular]. efflux of Losartan-M5 into hepatic vein, no gene assigned. PMID 9918907, 16029066, 9518174, 1352222. Closed in the default model.
- Losartan-N2-glucuronide / Losartan-M7 [extracellular] -> Losartan-N2-glucuronide / Losartan-M7 [cytosol]. uptake of Losartan-N2-glucuronide / Losartan-M7 into hepatocytes via diffusion, no gene assigned. PMID 16029066. Closed in the default model.
- ATP [cytosol] + H2O [cytosol] + N-desmethyl-rosuvastatin [cytosol] -> ADP [cytosol] + H+ [cytosol] + Pi [cytosol] + N-desmethyl-rosuvastatin [extracellular]. efflux of N-desmethyl-rosuvastatin into bile, encoded by ABCG2.
- NADP+ + nifedipine -> H+ + NADPH + Nitropyridine metabolite of nifedipine in the cytosol. oxidation of nifepine to nitropyridine metabolite in hepatocytes, no gene assigned. PMID 3203042, 12814972, 3609112. Closed in the default model.
- Nitropyridine metabolite of nifedipine [cytosol] <-> Nitropyridine metabolite of nifedipine [extracellular]. exit of nitropyridine metabolite of nifedipine into portal vein, no gene assigned. PMID 3203042.
- Nitropyridine metabolite of nifedipine [cytosol] <-> Nitropyridine metabolite of nifedipine [endoplasmic reticulum]. NFDNPYitr, no gene assigned.
- SAH + Nitropyridine metabolite of nifedipine -> SAM + acid metabolite of nifedipine in the endoplasmic reticulum. demethylation of nitropyridine metabolite of nifedipine in hepatocytes, no gene assigned. PMID 3203042, 12814972, 3609112.
- H+ + NADPH + O2 + acid metabolite of nifedipine -> H2O + NADP+ + hydroxy metabolite of nifedipine in the endoplasmic reticulum. oxidation of acid metabolite of nifedipine in hepatocytes (EC 1.14.13.-, 1.14.14.1), encoded by CYP3A5 or CYP3A4. PMID 3203042, 12814972, 3609112.
- hydroxy metabolite of nifedipine [endoplasmic reticulum] <-> hydroxy metabolite of nifedipine [cytosol]. NFDOHitr, no gene assigned.
- H+ + hydroxy metabolite of nifedipine -> H2O + lactone form of nifedipine in the cytosol. lactonization of hydroxy metabolite of nifedipine in hepatocytes, no gene assigned. PMID 3203042, 12814972, 3609112. Closed in the default model.
- lactone form of nifedipine [cytosol] -> lactone form of nifedipine [extracellular]. exit of lactone form of nifedipine into portal vein, no gene assigned. PMID 3203042. Closed in the default model.
- hydroxy metabolite of nifedipine [cytosol] <-> hydroxy metabolite of nifedipine [extracellular]. exit of hydroxy metabolite of nifedipine into portal vein, no gene assigned. PMID 3203042.
- acid metabolite of nifedipine [endoplasmic reticulum] -> acid metabolite of nifedipine [cytosol]. NFDACitr, no gene assigned. Closed in the default model.
- acid metabolite of nifedipine [cytosol] -> acid metabolite of nifedipine [extracellular]. exit of acid metabolite of nifedipine into portal vein, no gene assigned. PMID 3203042. Closed in the default model.
- ATP [cytosol] + H2O [cytosol] + pitavastatin-M3 [cytosol] -> ADP [cytosol] + H+ [cytosol] + Pi [cytosol] + pitavastatin-M3 [extracellular]. efflux of pitavastatin-M3 into bile, encoded by ABCG2.
- ATP [cytosol] + H2O [cytosol] + rosuvastatin-5S-lactone [cytosol] -> ADP [cytosol] + H+ [cytosol] + Pi [cytosol] + rosuvastatin-5S-lactone [extracellular]. efflux of rosuvastatin-5S-lactone into bile, encoded by ABCG2.
- 2 H2O + rosuvastatin-5S-lactone -> 2 H+ + rosuvastatin in the cytosol. conversion of lactone to open acid form of rosuvastatin (EC 3.1.1.81), encoded by PON3. PMID 14693307, 11256847, 22108655, 11950779, 15801541. Closed in the default model.
- ATP [cytosol] + H2O [cytosol] + rosuvastatin [cytosol] -> ADP [cytosol] + H+ [cytosol] + Pi [cytosol] + rosuvastatin [extracellular]. efflux of rosuvastatin by BCRP from the enterocytes into lumen, encoded by ABCG2.
- rosuvastatin [cytosol] <-> rosuvastatin [extracellular]. exit of rosuvastatin into hepatic vein, no gene assigned. PMID 11256847, 14693307.
- HCO3- [cytosol] + rosuvastatin [extracellular] -> HCO3- [extracellular] + rosuvastatin [cytosol]. uptake of rosuvastatin by enterocytes, encoded by SLCO1A2 or SLCO2B1. Closed in the default model.
- HCO3- [cytosol] + 2-hydroxy-atorvastatin-acid / ortho-hydroxy-atorvastatin acid [extracellular] <-> HCO3- [extracellular] + 2-hydroxy-atorvastatin-acid / ortho-hydroxy-atorvastatin acid [cytosol]. uptake of 2-hydroxy-atorvastatin-acid into hepatocytes, encoded by SLCO1B1 or SLCO2B1.
- HCO3- [cytosol] + 4-hydroxy-atorvastatin-acid / para-hydroxy-atorvastatin acid [extracellular] <-> HCO3- [extracellular] + 4-hydroxy-atorvastatin-acid / para-hydroxy-atorvastatin acid [cytosol]. uptake of 4-hydroxy-atorvastatin-acid into hepatocytes, encoded by SLCO1B1 or SLCO2B1.
- HCO3- [cytosol] + 4-hydroxy-atorvastatin-lactone / para-hydroxy-atorvastatin lactone [extracellular] <-> HCO3- [extracellular] + 4-hydroxy-atorvastatin-lactone / para-hydroxy-atorvastatin lactone [cytosol]. uptake of 4-hydroxy-atorvastatin-lactone into hepatocytes, encoded by SLCO1B1 or SLCO2B1.
- H2O + 4-hydroxy-atorvastatin-lactone / para-hydroxy-atorvastatin lactone -> H+ + 4-hydroxy-atorvastatin-acid / para-hydroxy-atorvastatin acid in the cytosol. conversion of 4-hydroxy-atorvastatin-lactone to its acid form in hepatocytes (EC 3.1.1.2), encoded by PON3. PMID 11038166, 14531725, 11950779. Closed in the default model.
- ATP [cytosol] + H2O [cytosol] + 4-hydroxy-atorvastatin-acid / para-hydroxy-atorvastatin acid [cytosol] -> ADP [cytosol] + H+ [cytosol] + Pi [cytosol] + 4-hydroxy-atorvastatin-acid / para-hydroxy-atorvastatin acid [extracellular]. efflux of 4-hydroxy-atorvastatin-acid into bile, encoded by ABCC2 or ABCB1. PMID 17470524, 16258024. Closed in the default model.
- 4-hydroxy-atorvastatin-acid / para-hydroxy-atorvastatin acid [cytosol] -> 4-hydroxy-atorvastatin-acid / para-hydroxy-atorvastatin acid [extracellular]. efflux of 4-hydroxy-atorvastatin-acid into portal blood, no gene assigned. PMID 14531725, 9804052, 12036392, 18720283. Closed in the default model.
- ATP + 4-hydroxy-atorvastatin-acid / para-hydroxy-atorvastatin acid -> AMP + PPi + 4-hydroxy-atorvastatin-lactone / para-hydroxy-atorvastatin lactone in the cytosol. conversion of 4-hydroxy-atorvastatin-lactone to its acid form in hepatocytes, no gene assigned. PMID 11038166, 14531725, 11950779. Closed in the default model.
- ATP [cytosol] + H2O [cytosol] + 4-hydroxy-atorvastatin-lactone / para-hydroxy-atorvastatin lactone [cytosol] -> ADP [cytosol] + H+ [cytosol] + Pi [cytosol] + 4-hydroxy-atorvastatin-lactone / para-hydroxy-atorvastatin lactone [extracellular]. efflux of 4-hydroxy-atorvastatin-lactone into bile, encoded by ABCC2 or ABCB1. PMID 17470524, 16258024. Closed in the default model.
- 4-hydroxy-atorvastatin-lactone / para-hydroxy-atorvastatin lactone [cytosol] -> 4-hydroxy-atorvastatin-lactone / para-hydroxy-atorvastatin lactone [extracellular]. efflux of 4-hydroxy-atorvastatin-lactone into portal blood, no gene assigned. PMID 14531725, 9804052, 12036392, 18720283. Closed in the default model.

Subsystem: Drug metabolism